Chlorocyclohexane and chlorobenzene degradation in Prevotella denticola
Subsystem of 28129.60 (emmamglass/PATHGENN), a genome-scale metabolic model of Prevotella denticola. It holds 7 reactions and 5 genes.
The model file names no subsystems; reactions are grouped by the subsystem or pathway that their identifiers have in BiGG, VMH, KEGG or MetaCyc, so a group may be only a fragment of its pathway.
Gene identifiers with a prefix, such as cbei:LF65_03846, appear to be sequence matches in KEGG and can belong to other species.

1. Chloroacetic acid halidohydrolase, EC 3.8.1.2, 3.8.1.3
   Chloroacetic acid + H2O ⇌ Cl- + H+ + Glycolate  (cytosol)
   Genes: cbei:LF65_03846 or kur:ASO14_1337

2. 4-carboxymethylenebut-2-en-4-olide lactonohydrolase, EC 3.1.1.45
   trans-4-Carboxymethylenebut-2-en-4-olide + H2O ⇌ Maleylacetate + H+  (cytosol)
   Genes: mtai:Mtai_v1c03880 or thc:TCCBUS3UF1_17280

3. 4-Carboxymethylenebut-2-en-4-olide lactonohydrolase, EC 3.1.1.45
   4-Carboxymethylenebut-2-en-4-olide + H2O ⇌ H+ + Maleylacetate  (cytosol)
   Genes: mtai:Mtai_v1c03880 or thc:TCCBUS3UF1_17280

4. 4-carboxymethylenebut-2-en-4-olide lactonohydrolase, EC 3.1.1.45
   2,5-Dichloro-carboxymethylenebut-2-en-4-olide + H2O → 2,5-Dichloro-4-oxohex-2-enedioate + H+  (cytosol)
   Genes: mtai:Mtai_v1c03880 or thc:TCCBUS3UF1_17280

5. 2,3,5-trichlorodienelactone lactonohydrolase, EC 3.1.1.45
   2,3,5-Trichlorodienelactone + H2O → 2,3,5-Trichloromaleylacetate + H+  (cytosol)
   Genes: mtai:Mtai_v1c03880 or thc:TCCBUS3UF1_17280

6. Protoanemonin lactonohydrolase, EC 3.1.1.45
   Protoanemonin + H2O ⇌ cis-Acetylacrylate + H+  (cytosol)
   Genes: mtai:Mtai_v1c03880 or thc:TCCBUS3UF1_17280

7. rxn03706, EC 1.13.11.2
   4-Chlorocatechol + O2 → 5-Chloro-2-hydroxymuconic semialdehyde + H+  (cytosol)
   Genes: sdj:NCTC13534_00262

Genes: cbei:LF65_03846, kur:ASO14_1337, mtai:Mtai_v1c03880, thc:TCCBUS3UF1_17280, sdj:NCTC13534_00262